Cardiolipin Biosynthesis CL(20:4(5Z,8Z,11Z,14Z)/18:1(9Z)/18:4(6Z,9Z,12Z,15Z)/20:5(5Z,8Z,11Z,14Z,17Z)) (SMP0321328)

Organism: Mus musculus
Category: Metabolite Pathway / Metabolic

Reactions among these elements:
1. Dihydroxyacetone phosphate + NADH => Glycerol 3-phosphate + NAD; catalysed by Glycerol-3-phosphate dehydrogenase [NAD(+)], cytoplasmic (Gpd1)
2. Arachidonyl-CoA + Glycerol 3-phosphate => Coenzyme A + LysoPA(20:4(5Z,8Z,11Z,14Z)/0:0); catalysed by Glycerol-3-phosphate acyltransferase (Gpam)
3. LysoPA(20:4(5Z,8Z,11Z,14Z)/0:0) + Oleoyl-CoA => PA(20:4(5Z,8Z,11Z,14Z)/18:1(9Z)) + Coenzyme A; catalysed by 1-Acyl-sn-glycerol-3-phosphate acyltransferase epsilon (Agpat5)
4. Cytidine triphosphate + PA(20:4(5Z,8Z,11Z,14Z)/18:1(9Z)) => Pyrophosphate + CDP-DG(20:4(5Z,8Z,11Z,14Z)/18:1(9Z)); catalysed by Phosphatidate cytidylyltransferase 2 (Cds2)
5. CDP-DG(20:4(5Z,8Z,11Z,14Z)/18:1(9Z)) + Glycerol 3-phosphate => PGP(20:4(5Z,8Z,11Z,14Z)/18:1(9Z)) + Cytidine monophosphate; catalysed by CDP-diacylglycerol--glycerol-3-phosphate 3-phosphatidyltransferase, mitochondrial (Pgs1)

Proteins:
Glycerol-3-phosphate dehydrogenase [NAD(+)], cytoplasmic (Gpd1, P13707); Glycerol-3-phosphate dehydrogenase [NAD(+)], cytoplasmic (Gpd1, Q5DTS5); 1-Acyl-sn-glycerol-3-phosphate acyltransferase epsilon (Agpat5, Q9D1E8); 1-acyl-sn-glycerol-3-phosphate acyltransferase epsilon (Agpat5, Q8CGN6); Phosphatidate cytidylyltransferase 2 (Cds2, Q99L43); Phosphatidate cytidylyltransferase 2 (Cds2, Q6NSU1); CDP-diacylglycerol--glycerol-3-phosphate 3-phosphatidyltransferase, mitochondrial (Pgs1, Q8BHF7); CDP-diacylglycerol--glycerol-3-phosphate 3-phosphatidyltransferase, mitochondrial (Pgs1, Q8R4R7); Phosphatidylglycerophosphatase and protein-tyrosine phosphatase 1 (Ptpmt1, Q66GT5); Phosphatidylglycerophosphatase and protein-tyrosine phosphatase 1 (Ptpmt1, Q9D622); Glycerol-3-phosphate acyltransferase; Cardiolipin synthase

Genes in the diagram:
Gpam, Crls1

Metabolites:
Arachidonyl-CoA; CDP-DG(20:4(5Z,8Z,11Z,14Z)/18:1(9Z)); Coenzyme A; Cytidine monophosphate; Cytidine triphosphate; Dihydroxyacetone phosphate; Glycerol 3-phosphate; Hydrogen Ion; LysoPA(20:4(5Z,8Z,11Z,14Z)/0:0); NAD; NADH; Oleoyl-CoA; PA(20:4(5Z,8Z,11Z,14Z)/18:1(9Z)); PG(16:0/16:0); PGP(20:4(5Z,8Z,11Z,14Z)/18:1(9Z)); Phosphate; Pyrophosphate; Water

Description:
Cardiolipin (CL) is an important component of the inner mitochondrial membrane where it constitutes about 20% of the total lipid composition. It is essential for the optimal function of numerous enzymes that are involved in mitochondrial energy metabolism (Wikipedia). Cardiolipin biosynthesis occurs mainly in the mitochondria, but there also exists an alternative synthesis route for CDP-diacylglycerol that takes place in the endoplasmic reticulum. This second route may supplement this pathway. All membrane-localized enzymes are coloured dark green in the image. First, dihydroxyacetone phosphate (or glycerone phosphate) from glycolysis is used by the cytosolic enzyme glycerol-3-phosphate dehydrogenase [NAD(+)] to synthesize sn-glycerol 3-phosphate. Second, the mitochondrial outer membrane enzyme glycerol-3-phosphate acyltransferase esterifies an acyl-group to the sn-1 position of sn-glycerol 3-phosphate to form 1-acyl-sn-glycerol 3-phosphate (lysophosphatidic acid or LPA). Third, the enzyme 1-acyl-sn-glycerol-3-phosphate acyltransferase converts LPA into phosphatidic acid (PA or 1,2-diacyl-sn-glycerol 3-phosphate) by esterifying an acyl-group to the sn-2 position of the glycerol backbone. PA is then transferred to the inner mitochondrial membrane to continue cardiolipin synthesis. Fourth, magnesium-dependent phosphatidate cytidylyltransferase catalyzes the conversion of PA into CDP-diacylglycerol. Fifth, CDP-diacylglycerol--glycerol-3-phosphate 3-phosphatidyltransferase synthesizes phosphatidylglycerophosphate (PGP). Sixth, phosphatidylglycerophosphatase and protein-tyrosine phosphatase dephosphorylates PGP to form phosphatidylglycerol (PG). Last, cardiolipin synthase catalyzes the synthesis of cardiolipin by transferring a phosphatidyl group from a second CDP-diacylglycerol to PG. It requires a divalent metal cation cofactor.

References:
PMID 3027100, PMID 3755721, PMID 3015943, PMID 1721057, PMID 16682971, PMID 16141072